Inositol phosphate metabolism in Lacticaseibacillus casei LcA
Subsystem of Lactobacillus casei LcA strain Actimel (Tjmoutinho/Lactobacillus), a genome-scale metabolic model of Lacticaseibacillus casei LcA. It holds 6 reactions and 6 genes.
The model file names no subsystems; reactions are grouped by the subsystem or pathway that their identifiers have in BiGG, VMH, KEGG or MetaCyc, so a group may be only a fragment of its pathway.

- H2O + Inositol 1-phosphate -> Phosphate + L-Inositol in the cytosol. 1D-myo-Inositol 1-phosphate phosphohydrolase (EC 3.1.3.25), encoded by 1312920_._5_._peg_._1532.
- ATP + Inositol 1,3,4,6-tetrakisphosphate <-> ADP + Inositol 1,3,4,5,6-pentakisphosphate in the cytosol. ATP:1D-myo-inositol-1,3,4,6-tetrakisphosphate 5-phosphotransferase (EC 2.7.1.140), encoded by 1312920_._5_._peg_._2844 or 1312920_._5_._peg_._746.
- H2O + Inositol 4-phosphate -> Phosphate + L-Inositol in the cytosol. 1D-myo-Inositol 4-phosphate phosphohydrolase (EC 3.1.3.25), encoded by 1312920_._5_._peg_._1532.
- 2-Inosose -> H2O + DKDI in the cytosol. 2,4,6/3,5-Pentahydroxycyclohexanone hydro-lyase (EC 4.2.1.44), encoded by 1312920_._5_._peg_._229.
- H2O + DKDI -> H+ + 5-Deoxy glucuronic acid in the cytosol. 3D-(3,5/4)-Trihydroxycyclohexane-1,2-dione acylhydrolase (decyclizing) (EC 3.7.1.-, 3.7.1.22), encoded by 1312920_._5_._peg_._226.
- 5-Deoxy glucuronic acid <-> DKH in the cytosol. 5-Deoxy-glucuranate isomerase (EC 5.3.1.-), encoded by 1312920_._5_._peg_._224.